One subsystem of Path2Models BMID000000140288, a genome-scale metabolic model of Mesorhizobium sp. (strain BNC1): 12 reactions and 16 genes.
The model assigns no subsystems; reactions are grouped by the KEGG pathway of their KEGG reaction, so a group may be only a fragment of its pathway. Arrows are two-way because the pipeline did not curate directions.

1. R05146, EC 2.3.1.-
   (KDO)2-(lauroyl)-lipid IVA + holo-[acyl-carrier protein] <=> a dodecanoyl-[acp] + (KDO)2-lipid IVA  (intracellular)
   Genes: Meso_1315 or MetaCyc_GI09_1337_MONOMER

2. CMP-3-deoxy-D-manno-oct-2-ulosonate:(KDO)-lipid IVA 3-deoxy-D-manno-oct-2-ulosonate transferase, EC 2.4.99.13
   H(+) + CMP + (KDO)2-lipid IVA <=> (KDO)-lipid IVA + CMP-3-deoxy-D-manno-octulosonate  (intracellular)
   Genes: Meso_0438 or MetaCyc_GI09_444_MONOMER

3. CTP:3-deoxy-D-manno-octulosonate cytidylyltransferase, EC 2.7.7.38
   H(+) + diphosphate(3-) + CMP-3-deoxy-D-manno-octulosonate <=> CTP(3-) + 3-deoxy-D-manno-octulosonate  (intracellular)
   Genes: Meso_4086 or MetaCyc_GI09_4154_MONOMER

4. 3-Deoxy-D-manno-octulosonate-8-phosphate 8-phosphohydrolase, EC 3.1.3.45
   phosphate + 3-deoxy-D-manno-octulosonate <=> 8-phosphonato-3-deoxy-D-manno-oct-2-ulosonate(3-) + H2O  (intracellular)

5. phosphoenolpyruvate:D-arabinose-5-phosphate C-(1-carboxyvinyl)transferase (phosphate-hydrolysing, 2-carboxy-2-oxoethyl-forming), EC 2.5.1.55, 4.1.2.16
   D-arabinose 5-phosphate + H2O + phosphoenolpyruvate <=> 8-phosphonato-3-deoxy-D-manno-oct-2-ulosonate(3-) + phosphate  (intracellular)
   Genes: Meso_1633 or MetaCyc_GI09_1660_MONOMER

6. CMP-3-deoxy-D-manno-oct-2-ulosonate:lipid IVA 3-deoxy-D-manno-oct-2-ulosonate transferase, EC 2.4.99.12
   H(+) + (KDO)-lipid IVA + CMP <=> lipid IVA(4-) + CMP-3-deoxy-D-manno-octulosonate  (intracellular)
   Genes: Meso_0438 or MetaCyc_GI09_444_MONOMER

7. ATP:2,3,2',3'-tetrakis(3-hydroxytetradecanoyl)-D-glucosaminyl-beta-D-1,6-glucosaminyl-alpha-phosphate 4-O'-phosphotransferase, EC 2.7.1.130
   H(+) + lipid IVA(4-) + ADP <=> lipid A disaccharide + ATP  (intracellular)
   Genes: Meso_0439 or MetaCyc_GI09_445_MONOMER

8. UDP-2,3-bis(3-hydroxytetradecanoyl)glucosamine:2,3-bis-(3-hydroxytetradecanoyl)-alpha-D-glucosaminyl-1-phosphate 2,3-bis(3-hydroxytetradecanoyl)-glucosaminyltransferase, EC 2.4.1.182
   H(+) + lipid A disaccharide + UDP <=> UDP-2,3-bis(3-hydroxytetradecanoyl)-D-glucosamine(2-) + lipid X(2-)  (intracellular)
   Genes: Meso_1393 or MetaCyc_GI09_445_MONOMER or MetaCyc_GI09_1416_MONOMER

9. UDP-2,3-bis[(3R)-3-hydroxymyristoyl]-alpha-D-glucosamine 2,3-bis[(3R)-3-hydroxymyristoyl]-beta-D-glucosaminyl 1-phosphate phosphohydrolase, EC 3.6.1.54
   2 H(+) + lipid X(2-) + UMP(2-) <=> UDP-2,3-bis(3-hydroxytetradecanoyl)-D-glucosamine(2-) + H2O  (intracellular)

10. (3R)-3-hydroxymyristoyl-[acyl-carrier protein]:UDP-3-O-[(3R)-3-hydroxymyristoyl]-alpha-D-glucosamine N-acetyltransferase, EC 2.3.1.191
   UDP-2,3-bis(3-hydroxytetradecanoyl)-D-glucosamine(2-) + holo-[acyl-carrier protein] <=> (3R)-3-Hydroxytetradecanoyl-[acyl-carrier protein] + UDP-3-O-[(3R)-3-hydroxytetradecanoyl]-D-glucosamine(1-)  (intracellular)
   Genes: Meso_1389

11. (R)-3-Hydroxytetradecanoly-[acyl-carrier-protein]:UDP-N-acetyl-glucosamine 3-O-(3-hydroxytetradecanoyl)transferase, EC 2.3.1.129
   UDP-3-O-[(3R)-3-hydroxytetradecanoyl]-N-acetyl-alpha-D-glucosamine + holo-[acyl-carrier protein] <=> (3R)-3-Hydroxytetradecanoyl-[acyl-carrier protein] + UDP-N-acetyl-alpha-D-glucosamine(2-)  (intracellular)
   Genes: Meso_1391

12. UDP-3-O-[(3R)-3-hydroxymyristoyl]-N-acetylglucosamine amidohydrolase, EC 3.5.1.108
   H2O + UDP-3-O-[(3R)-3-hydroxytetradecanoyl]-N-acetyl-alpha-D-glucosamine <=> UDP-3-O-[(3R)-3-hydroxytetradecanoyl]-D-glucosamine(1-) + acetate  (intracellular)
   Genes: Meso_2000 or MetaCyc_GI09_2034_MONOMER

Genes: Meso_4086, MetaCyc_GI09_4154_MONOMER, Meso_0439, MetaCyc_GI09_445_MONOMER, Meso_1393, MetaCyc_GI09_1416_MONOMER, Meso_1315, MetaCyc_GI09_1337_MONOMER, Meso_0438, MetaCyc_GI09_444_MONOMER, Meso_1633, MetaCyc_GI09_1660_MONOMER, Meso_1389, Meso_2000, MetaCyc_GI09_2034_MONOMER, Meso_1391

Subsystem: Lipopolysaccharide biosynthesis